One subsystem of KBase model GCF_000235605.1, a genome-scale metabolic model of Desulfosporosinus orientis DSM 765: 8 reactions and 8 genes.
The model file names no subsystems; reactions are grouped by the subsystem or pathway that their identifiers have in BiGG, VMH, KEGG or MetaCyc, so a group may be only a fragment of its pathway.

- NADP + 5-Methyltetrahydrofolate ⇌ NADPH + H+ + 5-10-Methylenetetrahydrofolate in the cytosol. 5-methyltetrahydrofolate:NADP+ oxidoreductase (EC 1.5.1.20), encoded by DESOR_RS21285 and DESOR_RS08080.
- NADP + 5-10-Methylenetetrahydrofolate ⇌ NADPH + 5-10-Methenyltetrahydrofolate in the cytosol. 5,10-methylenetetrahydrofolate:NADP+ oxidoreductase (EC 1.5.1.5), encoded by DESOR_RS05085.
- H2O + 5-10-Methenyltetrahydrofolate ⇌ H+ + 10-Formyltetrahydrofolate in the cytosol. 5,10-Methenyltetrahydrofolate 5-hydrolase(decyclizing) (EC 3.5.4.9), encoded by (DESOR_RS00355 and DESOR_RS12995) or DESOR_RS05085.
- ATP + Formate + Tetrahydrofolate ⇌ ADP + Phosphate + 10-Formyltetrahydrofolate in the cytosol. Formate:tetrahydrofolate ligase (ADP-forming) (EC 6.3.4.3), encoded by DESOR_RS00355 and DESOR_RS12995.
- NH3 + 5-10-Methenyltetrahydrofolate → 2 H+ + 5-Formiminotetrahydrofolate in the cytosol. 5-Formiminotetrahydrofolate ammonia-lyase (cyclizing) (EC 4.3.1.4), encoded by DESOR_RS24125 and DESOR_RS05090.
- NAD + 5-Methyltetrahydrofolate ⇌ NADH + H+ + 5-10-Methylenetetrahydrofolate in the cytosol. 5-methyltetrahydrofolate:NAD+ oxidoreductase (EC 1.5.1.20), encoded by DESOR_RS21285 and DESOR_RS08080.
- ATP + 5-Formyltetrahydrofolate → ADP + Phosphate + 5-10-Methenyltetrahydrofolate in the cytosol. 5-Formyltetrahydrofolate cyclo-ligase (ADP-forming) (EC 6.3.3.2), encoded by DESOR_RS03210.
- NADPH + H+ + Dihydrofolate → NADP + Tetrahydrofolate in the cytosol. 5,6,7,8-Tetrahydrofolate:NADP+ oxidoreductase (EC 1.5.1.3), no gene assigned.

Genes: DESOR_RS21285, DESOR_RS08080, DESOR_RS05085, DESOR_RS00355, DESOR_RS12995, DESOR_RS24125, DESOR_RS05090, DESOR_RS03210

Subsystem: One carbon pool by folate